L-lysine biosynthesis III in an organism or community that the file does not name
Subsystem of output_pathwaytools_sf301 (PaulineGHG/aucomana), a genome-scale metabolic model of an organism or community that the file does not name. It holds 6 reactions and 7 genes.

1. aspartate-semialdehyde dehydrogenase
   NADP+ + L-aspartate 4-semialdehyde + phosphate <=> L-aspartyl-4-phosphate + NADPH + H+  (cytosol)
   Genes: SF3456

2. aspartokinase III
   L-aspartate + ATP => L-aspartyl-4-phosphate + ADP  (cytosol)
   Genes: (SF4018) or (SF0002) or (SF4181)

3. diaminopimelate decarboxylase
   meso-diaminopimelate + H+ => L-lysine + CO2  (cytosol)
   Genes: SF2848

4. dihydrodipicolinate synthase
   pyruvate + L-aspartate 4-semialdehyde => (2S,4S)-4-hydroxy-2,3,4,5-tetrahydrodipicolinate + H2O + H+  (cytosol)
   Genes: SF2521

5. dihydrodipicolinate reductase
   (2S,4S)-4-hydroxy-2,3,4,5-tetrahydrodipicolinate + NAD(P)H + H+ => (S)-2,3,4,5-tetrahydrodipicolinate + NAD(P)+ + H2O  (cytosol)
   Genes: SF0028

6. rxn03012
   H+ + (S)-2,3,4,5-tetrahydrodipicolinate + H2O <=> L-α-amino-ε-keto-pimelate  (cytosol)